# Metabolic pathways - Pseudomonas simiae PICF7 (part 1 of 6)
KEGG pathway pff01100
Organism: Pseudomonas simiae PICF7 (Prokaryotes > Bacteria > other Gammaproteobacteria > Pseudomonas)
Projected from a reference pathway through KEGG orthologs, so not all of it need apply to this organism.
Only part of this genome's gene assignments is listed here.
Class: Pathway map

Fatty acid biosynthesis, elongation (module M00083, complete in this genome):
1) Acetyl-[acyl-carrier protein] + Malonyl-[acyl-carrier protein] <=> Acetoacetyl-[acp]. Acetyl-[acyl-carrier protein] + Malonyl-[acyl-carrier protein] <=> Acetoacetyl-[acp] + CO2 + Acyl-carrier protein (R04355, EC 2.3.1.179, 2.3.1.41). Catalysed by 3-oxoacyl-[acyl-carrier-protein] synthase I: PFLUOLIPICF706195; 3-oxoacyl-[acyl-carrier-protein] synthase II: PFLUOLIPICF715115.
2) Acetoacetyl-[acp] <=> (3R)-3-Hydroxybutanoyl-[acyl-carrier protein]. (3R)-3-Hydroxybutanoyl-[acyl-carrier protein] + NADP+ <=> Acetoacetyl-[acp] + NADPH + H+ (R04533, EC 1.1.1.100). Catalysed by 3-oxoacyl-[acyl-carrier protein] reductase: PFLUOLIPICF702965, fabG (PFLUOLIPICF715105).
3) (3R)-3-Hydroxybutanoyl-[acyl-carrier protein] <=> But-2-enoyl-[acyl-carrier protein]. (3R)-3-Hydroxybutanoyl-[acyl-carrier protein] <=> But-2-enoyl-[acyl-carrier protein] + H2O (R04428, EC 4.2.1.59). Catalysed by 3-hydroxyacyl-[acyl-carrier protein] dehydratase / trans-2-decenoyl-[acyl-carrier protein] isomerase: PFLUOLIPICF727880; 3-hydroxyacyl-[acyl-carrier-protein] dehydratase: PFLUOLIPICF701970.
4) But-2-enoyl-[acyl-carrier protein] <=> Butyryl-[acp]. Butyryl-[acp] + NAD+ <=> But-2-enoyl-[acyl-carrier protein] + NADH + H+ (R04429, EC 1.3.1.9). Catalysed by enoyl-[acyl-carrier protein] reductase / trans-2-enoyl-CoA reductase (NAD+): PFLUOLIPICF700375.
5) Butyryl-[acp] + Malonyl-[acyl-carrier protein] <=> 3-Oxohexanoyl-[acp]. Butyryl-[acp] + Malonyl-[acyl-carrier protein] <=> 3-Oxohexanoyl-[acp] + CO2 + Acyl-carrier protein (R04952, EC 2.3.1.179, 2.3.1.41). Catalysed by 3-oxoacyl-[acyl-carrier-protein] synthase I: PFLUOLIPICF706195; 3-oxoacyl-[acyl-carrier-protein] synthase II: PFLUOLIPICF715115.
6) 3-Oxohexanoyl-[acp] <=> (3R)-3-Hydroxyhexanoyl-[acyl-carrier protein]. (3R)-3-Hydroxyhexanoyl-[acyl-carrier protein] + NADP+ <=> 3-Oxohexanoyl-[acp] + NADPH + H+ (R04953, EC 1.1.1.100). Catalysed by 3-oxoacyl-[acyl-carrier protein] reductase: PFLUOLIPICF702965, fabG.
7) (3R)-3-Hydroxyhexanoyl-[acyl-carrier protein] <=> trans-Hex-2-enoyl-[acp]. (3R)-3-Hydroxyhexanoyl-[acyl-carrier protein] <=> trans-Hex-2-enoyl-[acp] + H2O (R04954, EC 4.2.1.59). Catalysed by 3-hydroxyacyl-[acyl-carrier protein] dehydratase / trans-2-decenoyl-[acyl-carrier protein] isomerase: PFLUOLIPICF727880; 3-hydroxyacyl-[acyl-carrier-protein] dehydratase: PFLUOLIPICF701970.
8) trans-Hex-2-enoyl-[acp] <=> Hexanoyl-[acp]. Hexanoyl-[acp] + NAD+ <=> trans-Hex-2-enoyl-[acp] + NADH + H+ (R04955, EC 1.3.1.9). Catalysed by enoyl-[acyl-carrier protein] reductase / trans-2-enoyl-CoA reductase (NAD+): PFLUOLIPICF700375.
9) Hexanoyl-[acp] + Malonyl-[acyl-carrier protein] <=> 3-Oxooctanoyl-[acp]. Hexanoyl-[acp] + Malonyl-[acyl-carrier protein] <=> 3-Oxooctanoyl-[acp] + CO2 + Acyl-carrier protein (R04957, EC 2.3.1.179, 2.3.1.41). Catalysed by 3-oxoacyl-[acyl-carrier-protein] synthase I: PFLUOLIPICF706195; 3-oxoacyl-[acyl-carrier-protein] synthase II: PFLUOLIPICF715115.
10) 3-Oxooctanoyl-[acp] <=> (3R)-3-Hydroxyoctanoyl-[acyl-carrier protein]. (3R)-3-Hydroxyoctanoyl-[acyl-carrier protein] + NADP+ <=> 3-Oxooctanoyl-[acp] + NADPH + H+ (R04536, EC 1.1.1.100). Catalysed by 3-oxoacyl-[acyl-carrier protein] reductase: PFLUOLIPICF702965, fabG.
11) (3R)-3-Hydroxyoctanoyl-[acyl-carrier protein] <=> trans-Oct-2-enoyl-[acp]. (3R)-3-Hydroxyoctanoyl-[acyl-carrier protein] <=> trans-Oct-2-enoyl-[acp] + H2O (R04537, EC 4.2.1.59). Catalysed by 3-hydroxyacyl-[acyl-carrier protein] dehydratase / trans-2-decenoyl-[acyl-carrier protein] isomerase: PFLUOLIPICF727880; 3-hydroxyacyl-[acyl-carrier-protein] dehydratase: PFLUOLIPICF701970.
12) trans-Oct-2-enoyl-[acp] <=> Octanoyl-[acp]. Octanoyl-[acp] + NAD+ <=> trans-Oct-2-enoyl-[acp] + NADH + H+ (R04958, EC 1.3.1.9). Catalysed by enoyl-[acyl-carrier protein] reductase / trans-2-enoyl-CoA reductase (NAD+): PFLUOLIPICF700375.
13) Octanoyl-[acp] + Malonyl-[acyl-carrier protein] <=> 3-Oxodecanoyl-[acp]. Octanoyl-[acp] + Malonyl-[acyl-carrier protein] <=> 3-Oxodecanoyl-[acp] + CO2 + Acyl-carrier protein (R04960, EC 2.3.1.179, 2.3.1.41). Catalysed by 3-oxoacyl-[acyl-carrier-protein] synthase I: PFLUOLIPICF706195; 3-oxoacyl-[acyl-carrier-protein] synthase II: PFLUOLIPICF715115.
14) 3-Oxodecanoyl-[acp] <=> (3R)-3-Hydroxydecanoyl-[acyl-carrier protein]. (3R)-3-Hydroxydecanoyl-[acyl-carrier protein] + NADP+ <=> 3-Oxodecanoyl-[acp] + NADPH (R04534, EC 1.1.1.100). Catalysed by 3-oxoacyl-[acyl-carrier protein] reductase: PFLUOLIPICF702965, fabG.
15) (3R)-3-Hydroxydecanoyl-[acyl-carrier protein] <=> trans-Dec-2-enoyl-[acp]. (3R)-3-Hydroxydecanoyl-[acyl-carrier protein] <=> trans-Dec-2-enoyl-[acp] + H2O (R04535, EC 4.2.1.59). Catalysed by 3-hydroxyacyl-[acyl-carrier protein] dehydratase / trans-2-decenoyl-[acyl-carrier protein] isomerase: PFLUOLIPICF727880; 3-hydroxyacyl-[acyl-carrier-protein] dehydratase: PFLUOLIPICF701970.
16) trans-Dec-2-enoyl-[acp] <=> Decanoyl-[acp]. Decanoyl-[acp] + NAD+ <=> trans-Dec-2-enoyl-[acp] + NADH + H+ (R04961, EC 1.3.1.9). Catalysed by enoyl-[acyl-carrier protein] reductase / trans-2-enoyl-CoA reductase (NAD+): PFLUOLIPICF700375.
17) Decanoyl-[acp] + Malonyl-[acyl-carrier protein] <=> 3-Oxododecanoyl-[acp]. Decanoyl-[acp] + Malonyl-[acyl-carrier protein] <=> 3-Oxododecanoyl-[acp] + CO2 + Acyl-carrier protein (R04963, EC 2.3.1.179, 2.3.1.41). Catalysed by 3-oxoacyl-[acyl-carrier-protein] synthase I: PFLUOLIPICF706195; 3-oxoacyl-[acyl-carrier-protein] synthase II: PFLUOLIPICF715115.
18) 3-Oxododecanoyl-[acp] <=> (3R)-3-Hydroxydodecanoyl-[acyl-carrier protein]. (3R)-3-Hydroxydodecanoyl-[acyl-carrier protein] + NADP+ <=> 3-Oxododecanoyl-[acp] + NADPH + H+ (R04964, EC 1.1.1.100). Catalysed by 3-oxoacyl-[acyl-carrier protein] reductase: PFLUOLIPICF702965, fabG.
19) (3R)-3-Hydroxydodecanoyl-[acyl-carrier protein] <=> trans-Dodec-2-enoyl-[acp]. (3R)-3-Hydroxydodecanoyl-[acyl-carrier protein] <=> trans-Dodec-2-enoyl-[acp] + H2O (R04965, EC 4.2.1.59). Catalysed by 3-hydroxyacyl-[acyl-carrier protein] dehydratase / trans-2-decenoyl-[acyl-carrier protein] isomerase: PFLUOLIPICF727880; 3-hydroxyacyl-[acyl-carrier-protein] dehydratase: PFLUOLIPICF701970.
20) trans-Dodec-2-enoyl-[acp] <=> Dodecanoyl-[acyl-carrier protein]. Dodecanoyl-[acyl-carrier protein] + NAD+ <=> trans-Dodec-2-enoyl-[acp] + NADH + H+ (R04724, EC 1.3.1.9). Catalysed by enoyl-[acyl-carrier protein] reductase / trans-2-enoyl-CoA reductase (NAD+): PFLUOLIPICF700375.
21) Dodecanoyl-[acyl-carrier protein] + Malonyl-[acyl-carrier protein] <=> 3-Oxotetradecanoyl-[acp]. Dodecanoyl-[acyl-carrier protein] + Malonyl-[acyl-carrier protein] <=> 3-Oxotetradecanoyl-[acp] + CO2 + Acyl-carrier protein (R04726, EC 2.3.1.179, 2.3.1.41). Catalysed by 3-oxoacyl-[acyl-carrier-protein] synthase I: PFLUOLIPICF706195; 3-oxoacyl-[acyl-carrier-protein] synthase II: PFLUOLIPICF715115.
22) 3-Oxotetradecanoyl-[acp] <=> (3R)-3-Hydroxytetradecanoyl-[acyl-carrier protein]. (3R)-3-Hydroxytetradecanoyl-[acyl-carrier protein] + NADP+ <=> 3-Oxotetradecanoyl-[acp] + NADPH + H+ (R04566, EC 1.1.1.100). Catalysed by 3-oxoacyl-[acyl-carrier protein] reductase: PFLUOLIPICF702965, fabG.
23) (3R)-3-Hydroxytetradecanoyl-[acyl-carrier protein] <=> trans-Tetradec-2-enoyl-[acp]. (3R)-3-Hydroxytetradecanoyl-[acyl-carrier protein] <=> trans-Tetradec-2-enoyl-[acp] + H2O (R04568, EC 4.2.1.59). Catalysed by 3-hydroxyacyl-[acyl-carrier protein] dehydratase / trans-2-decenoyl-[acyl-carrier protein] isomerase: PFLUOLIPICF727880; 3-hydroxyacyl-[acyl-carrier-protein] dehydratase: PFLUOLIPICF701970.
24) trans-Tetradec-2-enoyl-[acp] <=> Tetradecanoyl-[acp]. Tetradecanoyl-[acp] + NAD+ <=> trans-Tetradec-2-enoyl-[acp] + NADH + H+ (R04966, EC 1.3.1.9). Catalysed by enoyl-[acyl-carrier protein] reductase / trans-2-enoyl-CoA reductase (NAD+): PFLUOLIPICF700375.
25) Tetradecanoyl-[acp] + Malonyl-[acyl-carrier protein] <=> 3-Oxohexadecanoyl-[acp]. Tetradecanoyl-[acp] + Malonyl-[acyl-carrier protein] <=> 3-Oxohexadecanoyl-[acp] + CO2 + Acyl-carrier protein (R04968, EC 2.3.1.179, 2.3.1.41). Catalysed by 3-oxoacyl-[acyl-carrier-protein] synthase I: PFLUOLIPICF706195; 3-oxoacyl-[acyl-carrier-protein] synthase II: PFLUOLIPICF715115.
26) 3-Oxohexadecanoyl-[acp] <=> (3R)-3-Hydroxypalmitoyl-[acyl-carrier protein]. (3R)-3-Hydroxypalmitoyl-[acyl-carrier protein] + NADP+ <=> 3-Oxohexadecanoyl-[acp] + NADPH + H+ (R04543, EC 1.1.1.100). Catalysed by 3-oxoacyl-[acyl-carrier protein] reductase: PFLUOLIPICF702965, fabG.
27) (3R)-3-Hydroxypalmitoyl-[acyl-carrier protein] <=> trans-Hexadec-2-enoyl-[acp]. (3R)-3-Hydroxypalmitoyl-[acyl-carrier protein] <=> trans-Hexadec-2-enoyl-[acp] + H2O (R04544, EC 4.2.1.59). Catalysed by 3-hydroxyacyl-[acyl-carrier protein] dehydratase / trans-2-decenoyl-[acyl-carrier protein] isomerase: PFLUOLIPICF727880; 3-hydroxyacyl-[acyl-carrier-protein] dehydratase: PFLUOLIPICF701970.
28) trans-Hexadec-2-enoyl-[acp] <=> Hexadecanoyl-[acp]. Hexadecanoyl-[acp] + NAD+ <=> trans-Hexadec-2-enoyl-[acp] + NADH + H+ (R04969, EC 1.3.1.9). Catalysed by enoyl-[acyl-carrier protein] reductase / trans-2-enoyl-CoA reductase (NAD+): PFLUOLIPICF700375.

beta-Oxidation (module M00087, complete in this genome):
1) Palmitoyl-CoA <=> trans-Hexadec-2-enoyl-CoA. Palmitoyl-CoA + FAD <=> trans-Hexadec-2-enoyl-CoA + FADH2 (R01279, EC 1.3.3.6, 1.3.8.7, 1.3.99.-). Catalysed by acyl-CoA oxidase: PFLUOLIPICF710710; acyl-CoA dehydrogenase: PFLUOLIPICF721655, PFLUOLIPICF726675; acyl-CoA dehydrogenase: PFLUOLIPICF721395, PFLUOLIPICF727675.
2) trans-Hexadec-2-enoyl-CoA <=> (S)-3-Hydroxyhexadecanoyl-CoA. (S)-3-Hydroxyhexadecanoyl-CoA <=> trans-Hexadec-2-enoyl-CoA + H2O (R04738, EC 4.2.1.17). Catalysed by enoyl-CoA hydratase: PFLUOLIPICF722820; 3-hydroxyacyl-CoA dehydrogenase / enoyl-CoA hydratase / 3-hydroxybutyryl-CoA epimerase: PFLUOLIPICF715335; 3-hydroxyacyl-CoA dehydrogenase / enoyl-CoA hydratase / 3-hydroxybutyryl-CoA epimerase / enoyl-CoA isomerase: fadB (PFLUOLIPICF700625).
3) (S)-3-Hydroxyhexadecanoyl-CoA <=> 3-Oxopalmitoyl-CoA. (S)-3-Hydroxyhexadecanoyl-CoA + NAD+ <=> 3-Oxopalmitoyl-CoA + NADH + H+ (R04737, EC 1.1.1.35). Catalysed by 3-hydroxyacyl-CoA dehydrogenase / enoyl-CoA hydratase / 3-hydroxybutyryl-CoA epimerase: PFLUOLIPICF715335; 3-hydroxyacyl-CoA dehydrogenase / enoyl-CoA hydratase / 3-hydroxybutyryl-CoA epimerase / enoyl-CoA isomerase: fadB.
4) 3-Oxopalmitoyl-CoA <=> Tetradecanoyl-CoA + Acetyl-CoA. Tetradecanoyl-CoA + Acetyl-CoA <=> CoA + 3-Oxopalmitoyl-CoA (R03991, EC 2.3.1.16). Catalysed by acetyl-CoA acyltransferase: PFLUOLIPICF717125.
5) Tetradecanoyl-CoA <=> trans-Tetradec-2-enoyl-CoA. Tetradecanoyl-CoA + FAD <=> trans-Tetradec-2-enoyl-CoA + FADH2 (R03990, EC 1.3.3.6, 1.3.8.7, 1.3.99.-). Catalysed by acyl-CoA oxidase: PFLUOLIPICF710710; acyl-CoA dehydrogenase: PFLUOLIPICF721655, PFLUOLIPICF726675; acyl-CoA dehydrogenase: PFLUOLIPICF721395, PFLUOLIPICF727675.
6) trans-Tetradec-2-enoyl-CoA <=> (S)-3-Hydroxytetradecanoyl-CoA. (S)-3-Hydroxytetradecanoyl-CoA <=> trans-Tetradec-2-enoyl-CoA + H2O (R04740, EC 4.2.1.17). Catalysed by enoyl-CoA hydratase: PFLUOLIPICF722820; 3-hydroxyacyl-CoA dehydrogenase / enoyl-CoA hydratase / 3-hydroxybutyryl-CoA epimerase: PFLUOLIPICF715335; 3-hydroxyacyl-CoA dehydrogenase / enoyl-CoA hydratase / 3-hydroxybutyryl-CoA epimerase / enoyl-CoA isomerase: fadB.
7) (S)-3-Hydroxytetradecanoyl-CoA <=> 3-Oxotetradecanoyl-CoA. (S)-3-Hydroxytetradecanoyl-CoA + NAD+ <=> 3-Oxotetradecanoyl-CoA + NADH (R04739, EC 1.1.1.35). Catalysed by 3-hydroxyacyl-CoA dehydrogenase / enoyl-CoA hydratase / 3-hydroxybutyryl-CoA epimerase: PFLUOLIPICF715335; 3-hydroxyacyl-CoA dehydrogenase / enoyl-CoA hydratase / 3-hydroxybutyryl-CoA epimerase / enoyl-CoA isomerase: fadB.
8) 3-Oxotetradecanoyl-CoA <=> Lauroyl-CoA + Acetyl-CoA. Lauroyl-CoA + Acetyl-CoA <=> CoA + 3-Oxotetradecanoyl-CoA (R03858, EC 2.3.1.16). Catalysed by acetyl-CoA acyltransferase: PFLUOLIPICF717125.
9) Lauroyl-CoA <=> 2-trans-Dodecenoyl-CoA. Lauroyl-CoA + FAD <=> 2-trans-Dodecenoyl-CoA + FADH2 (R03857, EC 1.3.3.6, 1.3.8.7, 1.3.99.-). Catalysed by acyl-CoA oxidase: PFLUOLIPICF710710; acyl-CoA dehydrogenase: PFLUOLIPICF721655, PFLUOLIPICF726675; acyl-CoA dehydrogenase: PFLUOLIPICF721395, PFLUOLIPICF727675.
10) 2-trans-Dodecenoyl-CoA <=> (S)-3-Hydroxydodecanoyl-CoA. (S)-3-Hydroxydodecanoyl-CoA <=> 2-trans-Dodecenoyl-CoA + H2O (R04170, EC 4.2.1.17). Catalysed by enoyl-CoA hydratase: PFLUOLIPICF722820; 3-hydroxyacyl-CoA dehydrogenase / enoyl-CoA hydratase / 3-hydroxybutyryl-CoA epimerase: PFLUOLIPICF715335; 3-hydroxyacyl-CoA dehydrogenase / enoyl-CoA hydratase / 3-hydroxybutyryl-CoA epimerase / enoyl-CoA isomerase: fadB.
11) (S)-3-Hydroxydodecanoyl-CoA <=> 3-Oxododecanoyl-CoA. (S)-3-Hydroxydodecanoyl-CoA + NAD+ <=> 3-Oxododecanoyl-CoA + NADH + H+ (R04741, EC 1.1.1.35). Catalysed by 3-hydroxyacyl-CoA dehydrogenase / enoyl-CoA hydratase / 3-hydroxybutyryl-CoA epimerase: PFLUOLIPICF715335; 3-hydroxyacyl-CoA dehydrogenase / enoyl-CoA hydratase / 3-hydroxybutyryl-CoA epimerase / enoyl-CoA isomerase: fadB.
12) 3-Oxododecanoyl-CoA <=> Decanoyl-CoA + Acetyl-CoA. Decanoyl-CoA + Acetyl-CoA <=> CoA + 3-Oxododecanoyl-CoA (R04742, EC 2.3.1.16). Catalysed by acetyl-CoA acyltransferase: PFLUOLIPICF717125.
13) Decanoyl-CoA <=> trans-Dec-2-enoyl-CoA. Decanoyl-CoA + FAD <=> trans-Dec-2-enoyl-CoA + FADH2 (R04754, EC 1.3.3.6, 1.3.8.7, 1.3.99.-). Catalysed by acyl-CoA oxidase: PFLUOLIPICF710710; acyl-CoA dehydrogenase: PFLUOLIPICF721655, PFLUOLIPICF726675; acyl-CoA dehydrogenase: PFLUOLIPICF721395, PFLUOLIPICF727675.
14) trans-Dec-2-enoyl-CoA <=> (S)-Hydroxydecanoyl-CoA. (S)-Hydroxydecanoyl-CoA <=> trans-Dec-2-enoyl-CoA + H2O (R04744, EC 4.2.1.17). Catalysed by enoyl-CoA hydratase: PFLUOLIPICF722820; 3-hydroxyacyl-CoA dehydrogenase / enoyl-CoA hydratase / 3-hydroxybutyryl-CoA epimerase: PFLUOLIPICF715335; 3-hydroxyacyl-CoA dehydrogenase / enoyl-CoA hydratase / 3-hydroxybutyryl-CoA epimerase / enoyl-CoA isomerase: fadB.
15) (S)-Hydroxydecanoyl-CoA <=> 3-Oxodecanoyl-CoA. Reaction R04743.
16) 3-Oxodecanoyl-CoA <=> Octanoyl-CoA + Acetyl-CoA. Octanoyl-CoA + Acetyl-CoA <=> CoA + 3-Oxodecanoyl-CoA (R03778, EC 2.3.1.16). Catalysed by acetyl-CoA acyltransferase: PFLUOLIPICF717125.
17) Octanoyl-CoA <=> trans-Oct-2-enoyl-CoA. Octanoyl-CoA + FAD <=> trans-Oct-2-enoyl-CoA + FADH2 (R03777, EC 1.3.3.6, 1.3.8.7, 1.3.99.-). Catalysed by acyl-CoA oxidase: PFLUOLIPICF710710; acyl-CoA dehydrogenase: PFLUOLIPICF721655, PFLUOLIPICF726675; acyl-CoA dehydrogenase: PFLUOLIPICF721395, PFLUOLIPICF727675.
18) trans-Oct-2-enoyl-CoA <=> (S)-3-Hydroxyoctanoyl-CoA. (S)-3-Hydroxyoctanoyl-CoA <=> trans-Oct-2-enoyl-CoA + H2O (R04746, EC 4.2.1.17). Catalysed by enoyl-CoA hydratase: PFLUOLIPICF722820; 3-hydroxyacyl-CoA dehydrogenase / enoyl-CoA hydratase / 3-hydroxybutyryl-CoA epimerase: PFLUOLIPICF715335; 3-hydroxyacyl-CoA dehydrogenase / enoyl-CoA hydratase / 3-hydroxybutyryl-CoA epimerase / enoyl-CoA isomerase: fadB.
19) (S)-3-Hydroxyoctanoyl-CoA <=> 3-Oxooctanoyl-CoA. (S)-3-Hydroxyoctanoyl-CoA + NAD+ <=> 3-Oxooctanoyl-CoA + NADH + H+ (R04745, EC 1.1.1.35). Catalysed by 3-hydroxyacyl-CoA dehydrogenase / enoyl-CoA hydratase / 3-hydroxybutyryl-CoA epimerase: PFLUOLIPICF715335; 3-hydroxyacyl-CoA dehydrogenase / enoyl-CoA hydratase / 3-hydroxybutyryl-CoA epimerase / enoyl-CoA isomerase: fadB.
20) 3-Oxooctanoyl-CoA <=> Hexanoyl-CoA + Acetyl-CoA. Hexanoyl-CoA + Acetyl-CoA <=> CoA + 3-Oxooctanoyl-CoA (R04747, EC 2.3.1.16). Catalysed by acetyl-CoA acyltransferase: PFLUOLIPICF717125.
21) Hexanoyl-CoA <=> trans-Hex-2-enoyl-CoA. Hexanoyl-CoA + FAD <=> trans-Hex-2-enoyl-CoA + FADH2 (R04751, EC 1.3.3.6, 1.3.8.1, 1.3.8.7, 1.3.99.-). Catalysed by acyl-CoA oxidase: PFLUOLIPICF710710; butyryl-CoA dehydrogenase: PFLUOLIPICF722815; acyl-CoA dehydrogenase: PFLUOLIPICF721655, PFLUOLIPICF726675; acyl-CoA dehydrogenase: PFLUOLIPICF721395, PFLUOLIPICF727675.
22) trans-Hex-2-enoyl-CoA <=> (S)-Hydroxyhexanoyl-CoA. (S)-Hydroxyhexanoyl-CoA <=> trans-Hex-2-enoyl-CoA + H2O (R04749, EC 4.2.1.17). Catalysed by enoyl-CoA hydratase: PFLUOLIPICF722820; 3-hydroxyacyl-CoA dehydrogenase / enoyl-CoA hydratase / 3-hydroxybutyryl-CoA epimerase: PFLUOLIPICF715335; 3-hydroxyacyl-CoA dehydrogenase / enoyl-CoA hydratase / 3-hydroxybutyryl-CoA epimerase / enoyl-CoA isomerase: fadB.
23) (S)-Hydroxyhexanoyl-CoA <=> 3-Oxohexanoyl-CoA. (S)-Hydroxyhexanoyl-CoA + NAD+ <=> 3-Oxohexanoyl-CoA + NADH + H+ (R04748, EC 1.1.1.35). Catalysed by 3-hydroxyacyl-CoA dehydrogenase / enoyl-CoA hydratase / 3-hydroxybutyryl-CoA epimerase: PFLUOLIPICF715335; 3-hydroxyacyl-CoA dehydrogenase / enoyl-CoA hydratase / 3-hydroxybutyryl-CoA epimerase / enoyl-CoA isomerase: fadB.
24) 3-Oxohexanoyl-CoA <=> Butanoyl-CoA + Acetyl-CoA. Acetyl-CoA + Butanoyl-CoA <=> CoA + 3-Oxohexanoyl-CoA (R01177, EC 2.3.1.16, 2.3.1.9). Catalysed by acetyl-CoA C-acetyltransferase: PFLUOLIPICF705105, PFLUOLIPICF715330, PFLUOLIPICF721410, PFLUOLIPICF722810, PFLUOLIPICF726840; acetyl-CoA acyltransferase: PFLUOLIPICF717125.
25) Butanoyl-CoA <=> Crotonoyl-CoA. Butanoyl-CoA + FAD <=> FADH2 + Crotonoyl-CoA (R01175, EC 1.3.3.6, 1.3.8.1, 1.3.8.7, 1.3.99.-). Catalysed by acyl-CoA oxidase: PFLUOLIPICF710710; butyryl-CoA dehydrogenase: PFLUOLIPICF722815; acyl-CoA dehydrogenase: PFLUOLIPICF721655, PFLUOLIPICF726675; acyl-CoA dehydrogenase: PFLUOLIPICF721395, PFLUOLIPICF727675.
26) Crotonoyl-CoA <=> (S)-3-Hydroxybutanoyl-CoA. (S)-3-Hydroxybutanoyl-CoA <=> Crotonoyl-CoA + H2O (R03026, EC 4.2.1.17). Catalysed by enoyl-CoA hydratase: PFLUOLIPICF722820; 3-hydroxyacyl-CoA dehydrogenase / enoyl-CoA hydratase / 3-hydroxybutyryl-CoA epimerase: PFLUOLIPICF715335; 3-hydroxyacyl-CoA dehydrogenase / enoyl-CoA hydratase / 3-hydroxybutyryl-CoA epimerase / enoyl-CoA isomerase: fadB.
27) (S)-3-Hydroxybutanoyl-CoA <=> Acetoacetyl-CoA. (S)-3-Hydroxybutanoyl-CoA + NAD+ <=> Acetoacetyl-CoA + NADH + H+ (R01975, EC 1.1.1.35). Catalysed by 3-hydroxyacyl-CoA dehydrogenase / enoyl-CoA hydratase / 3-hydroxybutyryl-CoA epimerase: PFLUOLIPICF715335; 3-hydroxyacyl-CoA dehydrogenase / enoyl-CoA hydratase / 3-hydroxybutyryl-CoA epimerase / enoyl-CoA isomerase: fadB.
28) Acetoacetyl-CoA <=> Acetyl-CoA. 2 Acetyl-CoA <=> CoA + Acetoacetyl-CoA (R00238, EC 2.3.1.16, 2.3.1.9). Catalysed by acetyl-CoA C-acetyltransferase: PFLUOLIPICF705105, PFLUOLIPICF715330, PFLUOLIPICF721410, PFLUOLIPICF722810, PFLUOLIPICF726840; acetyl-CoA acyltransferase: PFLUOLIPICF717125.

Heme biosynthesis, plants and bacteria, glutamate => heme (module M00121, complete in this genome):
1) L-Glutamate <=> L-Glutamyl-tRNA(Glu). tRNA(Glu) + L-Glutamate + ATP <=> L-Glutamyl-tRNA(Glu) + Diphosphate + AMP (R05578, EC 6.1.1.17). Catalysed by glutamyl-tRNA synthetase: PFLUOLIPICF717670.
2) L-Glutamyl-tRNA(Glu) <=> (S)-4-Amino-5-oxopentanoate. L-Glutamyl-tRNA(Glu) + NADPH + H+ <=> (S)-4-Amino-5-oxopentanoate + tRNA(Glu) + NADP+ (R04109, EC 1.2.1.70). Catalysed by glutamyl-tRNA reductase: PFLUOLIPICF704640.
3) (S)-4-Amino-5-oxopentanoate <=> 5-Aminolevulinate. 5-Aminolevulinate <=> (S)-4-Amino-5-oxopentanoate (R02272, EC 5.4.3.8). Catalysed by glutamate-1-semialdehyde 2,1-aminomutase: PFLUOLIPICF711865.
4) 5-Aminolevulinate <=> Porphobilinogen. 2 5-Aminolevulinate <=> Porphobilinogen + 2 H2O (R00036, EC 4.2.1.24). Catalysed by porphobilinogen synthase: PFLUOLIPICF709345, PFLUOLIPICF726865.
5) Porphobilinogen <=> Hydroxymethylbilane. 4 Porphobilinogen + H2O <=> Hydroxymethylbilane + 4 Ammonia (R00084, EC 2.5.1.61). Catalysed by hydroxymethylbilane synthase: PFLUOLIPICF709260.
6) Hydroxymethylbilane <=> Uroporphyrinogen III. Hydroxymethylbilane <=> Uroporphyrinogen III + H2O (R03165, EC 4.2.1.75). Catalysed by uroporphyrinogen-III synthase: PFLUOLIPICF709265.
7) Uroporphyrinogen III <=> Coproporphyrinogen III. Uroporphyrinogen III <=> Coproporphyrinogen III + 4 CO2 (R03197, EC 4.1.1.37). Catalysed by uroporphyrinogen decarboxylase: hemE (PFLUOLIPICF706230).
8) Coproporphyrinogen III <=> Protoporphyrinogen IX. Coproporphyrinogen III + Oxygen <=> Protoporphyrinogen IX + 2 CO2 + 2 H2O (R03220, EC 1.3.3.3). Catalysed by coproporphyrinogen III oxidase: PFLUOLIPICF708125. Alternatively: Coproporphyrinogen III + 2 S-Adenosyl-L-methionine <=> Protoporphyrinogen IX + 2 CO2 + 2 L-Methionine + 2 5'-Deoxyadenosine (R06895, EC 1.3.98.3). Catalysed by oxygen-independent coproporphyrinogen III oxidase: PFLUOLIPICF715785.
9) Protoporphyrinogen IX <=> Protoporphyrin. Protoporphyrinogen IX + 3 Acceptor <=> Protoporphyrin + 3 Reduced acceptor (R12605, EC 1.3.99.-). Catalysed by protoporphyrinogen IX oxidase: PFLUOLIPICF711125.
10) Protoporphyrin <=> Heme. Protoporphyrin + Fe2+ <=> Heme + 2 H+ (R00310, EC 4.98.1.1). Catalysed by protoporphyrin/coproporphyrin ferrochelatase: PFLUOLIPICF704545.

Cobalamin biosynthesis, cobyrinate a,c-diamide => cobalamin (module M00122, complete in this genome):
1) Cob(II)yrinate a,c diamide <=> Adenosyl cobyrinate a,c diamide. 2 ATP + 2 Cob(II)yrinate a,c diamide + [Reduced NADPH---hemoprotein reductase] <=> 2 Triphosphate + 2 Adenosyl cobyrinate a,c diamide + [Oxidized NADPH---hemoprotein reductase] (R12184, EC 2.5.1.17). Catalysed by cob(I)alamin adenosyltransferase: PFLUOLIPICF714025; cob(I)alamin adenosyltransferase: PFLUOLIPICF716270.
2) Adenosyl cobyrinate a,c diamide <=> Adenosyl cobyrinate hexaamide. Adenosyl cobyrinate a,c diamide + 4 L-Glutamine + 4 ATP + 4 H2O <=> Adenosyl cobyrinate hexaamide + 4 L-Glutamate + 4 Orthophosphate + 4 ADP (R05225, EC 6.3.5.10). Catalysed by adenosylcobyric acid synthase: PFLUOLIPICF716295.
3) Adenosyl cobyrinate hexaamide <=> Adenosyl cobinamide. ATP + Adenosyl cobyrinate hexaamide + (R)-1-Aminopropan-2-ol <=> ADP + Orthophosphate + Adenosyl cobinamide (R07302, EC 6.3.1.10). Catalysed by cobalamin biosynthesis protein CobC: PFLUOLIPICF716290; adenosylcobinamide-phosphate synthase: PFLUOLIPICF716285.
4) Adenosyl cobinamide <=> Adenosyl cobinamide phosphate. Adenosyl cobinamide + ATP <=> Adenosyl cobinamide phosphate + ADP (R05221, EC 2.7.1.156). Catalysed by adenosylcobinamide kinase / adenosylcobinamide-phosphate guanylyltransferase: PFLUOLIPICF716300. Alternatively: Adenosyl cobinamide + GTP <=> Adenosyl cobinamide phosphate + GDP (R06558, EC 2.7.1.156). Catalysed by adenosylcobinamide kinase / adenosylcobinamide-phosphate guanylyltransferase: PFLUOLIPICF716300.
Alternative to steps 3-4: Adenosyl cobyrinate hexaamide <=> Adenosyl cobinamide phosphate. Adenosyl cobyrinate hexaamide + D-1-Aminopropan-2-ol O-phosphate + ATP <=> Adenosyl cobinamide phosphate + ADP + Orthophosphate (R06529, EC 6.3.1.10). Catalysed by cobalamin biosynthesis protein CobC: PFLUOLIPICF716290; adenosylcobinamide-phosphate synthase: PFLUOLIPICF716285.
5) Adenosyl cobinamide phosphate <=> Adenosine-GDP-cobinamide. Adenosyl cobinamide phosphate + GTP <=> Adenosine-GDP-cobinamide + Diphosphate (R05222, EC 2.7.7.62). Catalysed by adenosylcobinamide kinase / adenosylcobinamide-phosphate guanylyltransferase: PFLUOLIPICF716300.
6) New starting compound: Dimethylbenzimidazole <=> N1-(5-Phospho-alpha-D-ribosyl)-5,6-dimethylbenzimidazole. Nicotinate D-ribonucleotide + Dimethylbenzimidazole <=> Nicotinate + N1-(5-Phospho-alpha-D-ribosyl)-5,6-dimethylbenzimidazole + H+ (R04148, EC 2.4.2.21). Catalysed by nicotinate-nucleotide--dimethylbenzimidazole phosphoribosyltransferase: PFLUOLIPICF716305.
7) N1-(5-Phospho-alpha-D-ribosyl)-5,6-dimethylbenzimidazole <=> alpha-Ribazole. N1-(5-Phospho-alpha-D-ribosyl)-5,6-dimethylbenzimidazole + H2O <=> alpha-Ribazole + Orthophosphate (R04594, EC 3.1.3.73). Catalysed by alpha-ribazole phosphatase: PFLUOLIPICF716310.
8) Adenosine-GDP-cobinamide + alpha-Ribazole <=> Cobamide coenzyme. Cobamide coenzyme + GMP <=> Adenosine-GDP-cobinamide + alpha-Ribazole (R05223, EC 2.7.8.26). Catalysed by adenosylcobinamide-GDP ribazoletransferase: PFLUOLIPICF716315.

Ubiquinone biosynthesis, prokaryotes, chorismate (+ polyprenyl-PP) => ubiquinol (module M00117, complete in this genome):
1) Chorismate <=> 4-Hydroxybenzoate. 4-Hydroxybenzoate + Pyruvate <=> Chorismate (R01302, EC 4.1.3.40). Catalysed by chorismate lyase: PFLUOLIPICF708765.
2) 4-Hydroxybenzoate + all-trans-Polyprenyl diphosphate <=> 4-Hydroxy-3-polyprenylbenzoate. all-trans-Polyprenyl diphosphate + 4-Hydroxybenzoate <=> 4-Hydroxy-3-polyprenylbenzoate + Diphosphate (R05000, EC 2.5.1.39). Catalysed by 4-hydroxybenzoate polyprenyltransferase: ubiA (PFLUOLIPICF708760).
3) 4-Hydroxy-3-polyprenylbenzoate <=> 2-Polyprenylphenol. 2-Polyprenylphenol + CO2 <=> 4-Hydroxy-3-polyprenylbenzoate (R04985, EC 4.1.1.98). Catalysed by 4-hydroxy-3-polyprenylbenzoate decarboxylase: PFLUOLIPICF709420; flavin prenyltransferase: PFLUOLIPICF711680.
4) 2-Polyprenylphenol <=> 2-Polyprenyl-6-hydroxyphenol. 2-Polyprenylphenol + NADPH + H+ + Oxygen <=> 2-Polyprenyl-6-hydroxyphenol + NADP+ + H2O (R08768, EC 1.14.13.240). Catalysed by 2-polyprenylphenol 6-hydroxylase: PFLUOLIPICF709515.
5) 2-Polyprenyl-6-hydroxyphenol <=> 2-Polyprenyl-6-methoxyphenol. 2-Polyprenyl-6-hydroxyphenol + S-Adenosyl-L-methionine <=> 2-Polyprenyl-6-methoxyphenol + S-Adenosyl-L-homocysteine (R08769, EC 2.1.1.222). Catalysed by 2-polyprenyl-6-hydroxyphenyl methylase / 3-demethylubiquinone-9 3-methyltransferase: PFLUOLIPICF700280.
6) 2-Polyprenyl-6-methoxyphenol <=> 2-Methoxy-6-all-trans-polyprenyl-1,4-benzoquinol. 2-Polyprenyl-6-methoxyphenol + Oxygen <=> 2-Methoxy-6-all-trans-polyprenyl-1,4-benzoquinol + H2O (R12658, EC 1.14.13.-). Catalysed by 2-octaprenyl-6-methoxyphenol hydroxylase: PFLUOLIPICF709505.
7) 2-Methoxy-6-all-trans-polyprenyl-1,4-benzoquinol <=> 5-Methoxy-2-methyl-3-(all-trans-polyprenyl)benzene-1,4-diol. S-Adenosyl-L-methionine + 2-Methoxy-6-all-trans-polyprenyl-1,4-benzoquinol <=> S-Adenosyl-L-homocysteine + 5-Methoxy-2-methyl-3-(all-trans-polyprenyl)benzene-1,4-diol (R09737, EC 2.1.1.201). Catalysed by demethylmenaquinone methyltransferase / 2-methoxy-6-polyprenyl-1,4-benzoquinol methylase: ubiE (PFLUOLIPICF706370).
8) 5-Methoxy-2-methyl-3-(all-trans-polyprenyl)benzene-1,4-diol <=> 3-Demethylubiquinol. 5-Methoxy-2-methyl-3-(all-trans-polyprenyl)benzene-1,4-diol + Reduced acceptor + Oxygen <=> 3-Demethylubiquinol + Acceptor + H2O (R12067, EC 1.14.99.60). Catalysed by 3-demethoxyubiquinol 3-hydroxylase: PFLUOLIPICF711100.
9) 3-Demethylubiquinol <=> Ubiquinol. S-Adenosyl-L-methionine + 3-Demethylubiquinol <=> S-Adenosyl-L-homocysteine + Ubiquinol (R12657, EC 2.1.1.64). Catalysed by 2-polyprenyl-6-hydroxyphenyl methylase / 3-demethylubiquinone-9 3-methyltransferase: PFLUOLIPICF700280.

Lysine degradation, bacteria, L-lysine => glutarate => succinate/acetyl-CoA (module M00957, complete in this genome):
1) L-Lysine <=> 5-Aminopentanamide. L-Lysine + Oxygen <=> 5-Aminopentanamide + CO2 + H2O (R00449, EC 1.13.12.2). Catalysed by lysine 2-monooxygenase: PFLUOLIPICF710880.
2) 5-Aminopentanamide <=> 5-Aminopentanoate. 5-Aminopentanamide + H2O <=> 5-Aminopentanoate + Ammonia (R02273, EC 3.5.1.30). Catalysed by 5-aminopentanamidase: PFLUOLIPICF710875.
3) 5-Aminopentanoate <=> 5-Oxopentanoate. 5-Aminopentanoate + 2-Oxoglutarate <=> 5-Oxopentanoate + L-Glutamate (R02274, EC 2.6.1.48). Catalysed by 4-aminobutyrate aminotransferase / (S)-3-amino-2-methylpropionate transaminase / 5-aminovalerate transaminase: PFLUOLIPICF702725; 5-aminovalerate/4-aminobutyrate aminotransferase: PFLUOLIPICF707305.
4) 5-Oxopentanoate <=> Glutarate. 5-Oxopentanoate + NAD+ + H2O <=> Glutarate + NADH + H+ (R02401, EC 1.2.1.20). Catalysed by succinate-semialdehyde dehydrogenase / glutarate-semialdehyde dehydrogenase: gabD (PFLUOLIPICF707310).
5) Glutarate + 2-Oxoglutarate <=> (S)-2-Hydroxyglutarate + Succinate. Reaction R12216.
6) (S)-2-Hydroxyglutarate <=> 2-Oxoglutarate. Reaction R12217.
7) From the product of step 4: Glutarate <=> Glutaryl-CoA. Glutarate + Succinyl-CoA <=> Glutaryl-CoA + Succinate (R13035, EC 2.8.3.-). Catalysed by glutaryl-CoA transferase: PFLUOLIPICF707665.
8) Glutaryl-CoA <=> Crotonoyl-CoA. Glutaryl-CoA + Electron-transferring flavoprotein <=> Crotonoyl-CoA + Reduced electron-transferring flavoprotein + CO2 (R02488, EC 1.3.8.6). Catalysed by glutaryl-CoA dehydrogenase: PFLUOLIPICF707670.
9) Crotonoyl-CoA <=> (S)-3-Hydroxybutanoyl-CoA. Reaction R03026 (PFLUOLIPICF722820, PFLUOLIPICF715335, fadB), as in step 26 of module M00087.
10) (S)-3-Hydroxybutanoyl-CoA <=> Acetoacetyl-CoA. Reaction R01975 (PFLUOLIPICF715335, fadB), as in step 27 of module M00087.
11) Acetoacetyl-CoA <=> Acetyl-CoA. Reaction R00238 (PFLUOLIPICF705105, PFLUOLIPICF715330, PFLUOLIPICF721410, PFLUOLIPICF722810, PFLUOLIPICF726840, PFLUOLIPICF717125), as in step 28 of module M00087.

De novo purine biosynthesis, PRPP + glutamine => IMP (module M00048, complete in this genome):
1) 5-Phospho-alpha-D-ribose 1-diphosphate + L-Glutamine <=> 5-Phosphoribosylamine. 5-Phosphoribosylamine + Diphosphate + L-Glutamate <=> L-Glutamine + 5-Phospho-alpha-D-ribose 1-diphosphate + H2O (R01072, EC 2.4.2.14). Catalysed by amidophosphoribosyltransferase: PFLUOLIPICF717805.
